AGORA2 Bifidobacterium bifidum ATCC 29521: Thiamine metabolism
Organism: Bifidobacterium bifidum ATCC 29521
9 reactions and 8 genes.

1. 4-amino-5-hydroxymethyl-2-methylpyrimidine synthetase (AHMMPS)
   5-amino-1-(5-phospho-D-ribosyl)imidazole + H2O -> 4-Amino-5-hydroxymethyl-2-methylpyrimidine + glycolaldehyde + 0.5 O2 + phosphate  (cytosol)
   Genes: thiC [BBBF_RS02395]
   MetaNetX MNXR80464

2. hydroxymethylpyrimidine kinase (ATP) (HMPK1), EC 2.7.1.49
   4-Amino-5-hydroxymethyl-2-methylpyrimidine + ATP -> 4-Amino-2-methyl-5-phosphomethylpyrimidine + ADP + H+  (cytosol)
   Genes: thiD [BBBF_RS02380]
   MetaNetX MNXR2985

3. phosphomethylpyrimidine kinase (PMPK), EC 2.7.4.7
   4-Amino-2-methyl-5-phosphomethylpyrimidine + ATP -> 2-Methyl-4-amino-5-hydroxymethylpyrimidine diphosphate + ADP  (cytosol)
   Genes: thiD [BBBF_RS02380]
   MetaNetX MNXR69768

4. thiamine-phosphate diphosphorylase (TMPPP), EC 2.5.1.3
   2-Methyl-4-amino-5-hydroxymethylpyrimidine diphosphate + 4-Methyl-5-(2-phosphoethyl)-thiazole + H+ -> Diphosphate + Thiamin monophosphate  (cytosol)
   MetaNetX MNXR55960

5. thiamine-phosphate kinase (TMPK), EC 2.7.4.16
   ATP + Thiamin monophosphate -> ADP + Thiamine diphosphate  (cytosol)

6. 4-amino-2-methyl-5-phosphomethylpyrimidine synthetase (AMPMS2)
   5-amino-1-(5-phospho-D-ribosyl)imidazole + H2O + NAD+ -> 4-Amino-2-methyl-5-phosphomethylpyrimidine + 2 Formate + 3 H+ + NADH  (cytosol)
   MetaNetX MNXR68362

7. hydroxyethylthiazole kinase (HETZK), EC 2.7.1.50
   4-Methyl-5-(2-hydroxyethyl)-thiazole + ATP -> 4-Methyl-5-(2-phosphoethyl)-thiazole + ADP + H+  (cytosol)
   Genes: thiM [BBBF_RS02400]
   MetaNetX MNXR2946

8. thiazole phosphate synthesis (THZPSN)
   ATP + L-cysteine + 1-deoxy-D-xylulose 5-phosphate + L-tyrosine -> 4-Hydroxy-benzyl alcohol + 4-Methyl-5-(2-phosphoethyl)-thiazole + L-alanine + AMP + CO2 + H2O + H+ + Diphosphate  (cytosol)
   Genes: BBBF_RS02990 and BBBF_RS08825 and BBBF_RS08830 and unknown genes and thiF [BBBF_RS02225]
   MetaNetX MNXR69971

9. Thiamin Pyrophosphokinase (Ec 2.7.6.2) (TMDPK)
   ATP + Thiamin -> AMP + H+ + Thiamine diphosphate  (cytosol)
   Genes: BBBF_RS02925
   KEGG R00619; MetaNetX MNXR104886

Genes: thiC, thiM, thiD, BBBF_RS02990, BBBF_RS08825, BBBF_RS08830, thiF, BBBF_RS02925